Valine, leucine and isoleucine degradation in an organism or community that the file does not name
Subsystem of lane121s003976_shovill (franciscozorrilla/soil_auxo), a genome-scale metabolic model of an organism or community that the file does not name. It holds 3 reactions and 5 genes.
The model file names no subsystems; reactions are grouped by the subsystem or pathway that their identifiers have in BiGG, VMH, KEGG or MetaCyc, so a group may be only a fragment of its pathway.

- 4-Methyl-2-oxopentanoate + Coenzyme A + Nicotinamide adenine dinucleotide <-> CO2 + Isovaleryl-CoA + Nicotinamide adenine dinucleotide - reduced in the cytosol. 2-oxoisovalerate dehydrogenase (acylating; 4-methyl-2-oxopentaoate) (EC 1.2.1.25), encoded by contig00022_31 or (contig00005_152 and contig00005_153 and contig00005_154 and contig00005_155). Rhea 25177, 25178; KEGG R01651; MetaNetX MNXR102172.
- 3-Methyl-2-oxobutanoate + Coenzyme A + Nicotinamide adenine dinucleotide -> CO2 + Isobutyryl-CoA + Nicotinamide adenine dinucleotide - reduced in the cytosol. 2-oxoisovalerate dehydrogenase (acylating; 3-methyl-2-oxobutanoate) (EC 1.2.1.25), encoded by contig00022_31 or (contig00005_152 and contig00005_153 and contig00005_154 and contig00005_155). Rhea 13997, 13998; KEGG R01210; MetaNetX MNXR102173.
- (S)-3-Methyl-2-oxopentanoate + Coenzyme A + Nicotinamide adenine dinucleotide -> 2-Methylbutanoyl-CoA + CO2 + Nicotinamide adenine dinucleotide - reduced in the cytosol. 2-oxoisovalerate dehydrogenase (acylating; 3-methyl-2-oxopentanoate) (EC 1.2.1.25), encoded by contig00022_31 or (contig00005_152 and contig00005_153 and contig00005_154 and contig00005_155). Rhea 30907, 30908; MetaNetX MNXR102174.

Genes: contig00022_31, contig00005_152, contig00005_153, contig00005_154, contig00005_155